# Biosynthesis of cofactors - Pseudomonas aeruginosa LESB58 (part 2 of 2)
KEGG pathway pag01240
Organism: Pseudomonas aeruginosa LESB58 (Prokaryotes > Bacteria > other Gammaproteobacteria > Pseudomonas)
Derived from the reference map by orthology, which does not show that the pathway is active here.

[Coenzyme A biosynthesis, pantothenate => CoA (module M00120, complete in this genome)]
Step 3: (R)-4'-Phosphopantothenoyl-L-cysteine => Pantetheine 4'-phosphate. (R)-4'-Phosphopantothenoyl-L-cysteine <=> Pantetheine 4'-phosphate + CO2 (R03269, EC 4.1.1.36). Catalysed by phosphopantothenoylcysteine decarboxylase / phosphopantothenate---cysteine ligase: coaC.
Step 4: Pantetheine 4'-phosphate => Dephospho-CoA. ATP + Pantetheine 4'-phosphate <=> Diphosphate + Dephospho-CoA (R03035, EC 2.7.7.3). Catalysed by pantetheine-phosphate adenylyltransferase: coaD (PLES_03601).
Step 5: Dephospho-CoA => CoA. ATP + Dephospho-CoA <=> ADP + CoA (R00130, EC 2.7.1.24). Catalysed by dephospho-CoA kinase: coaE (PLES_49121).

[Biotin biosynthesis, pimeloyl-ACP/CoA => biotin (module M00123, complete in this genome)]
Step 1: Pimeloyl-[acyl-carrier protein] => 8-Amino-7-oxononanoate. Pimeloyl-[acyl-carrier protein] + L-Alanine <=> 8-Amino-7-oxononanoate + Acyl-carrier protein + CO2 (R10124, EC 2.3.1.47). Catalysed by 8-amino-7-oxononanoate synthase: bioF (PLES_04971).
Step 2: New starting compound: Pimeloyl-CoA => 8-Amino-7-oxononanoate. Pimeloyl-CoA + L-Alanine <=> 8-Amino-7-oxononanoate + CoA + CO2 (R03210, EC 2.3.1.47). Catalysed by 8-amino-7-oxononanoate synthase: bioF.
Step 3: 8-Amino-7-oxononanoate => 7,8-Diaminononanoate. S-Adenosyl-L-methionine + 8-Amino-7-oxononanoate <=> S-Adenosyl-4-methylthio-2-oxobutanoate + 7,8-Diaminononanoate (R03231, EC 2.6.1.62). Catalysed by adenosylmethionine---8-amino-7-oxononanoate aminotransferase: bioA (PLES_04181).
Step 4: 7,8-Diaminononanoate => Dethiobiotin. ATP + 7,8-Diaminononanoate + CO2 <=> ADP + Orthophosphate + Dethiobiotin (R03182, EC 6.3.3.3). Catalysed by dethiobiotin synthetase: bioD (PLES_05001).
Step 5: Dethiobiotin => Biotin. Dethiobiotin + Sulfur donor + 2 S-Adenosyl-L-methionine + 2 e- + 2 H+ <=> Biotin + 2 L-Methionine + 2 5'-Deoxyadenosine (R01078, EC 2.8.1.6). Catalysed by biotin synthase: bioB (PLES_04961).

[Molybdenum cofactor biosynthesis, GTP => molybdenum cofactor (module M00880, complete in this genome)]
Step 1: GTP => (8S)-3',8-Cyclo-7,8-dihydroguanosine 5'-triphosphate. GTP + S-Adenosyl-L-methionine + Reduced acceptor <=> (8S)-3',8-Cyclo-7,8-dihydroguanosine 5'-triphosphate + 5'-Deoxyadenosine + L-Methionine + Acceptor (R09394, EC 4.1.99.22). Catalysed by GTP 3',8-cyclase: moaA1 (PLES_11081), moaA2 (PLES_39061).
Step 2: (8S)-3',8-Cyclo-7,8-dihydroguanosine 5'-triphosphate => Precursor Z. (8S)-3',8-Cyclo-7,8-dihydroguanosine 5'-triphosphate + H2O <=> Precursor Z + Diphosphate (R11372, EC 4.6.1.17). Catalysed by cyclic pyranopterin monophosphate synthase: moaC (PLES_10591).
Step 3: Precursor Z => Molybdopterin. Precursor Z + 2 Thiocarboxy-[sulfur-carrier protein] <=> Molybdopterin + 2 Sulfur-carrier protein (R09395, EC 2.8.1.12). Catalysed by molybdopterin synthase catalytic subunit: moaE (PLES_10611).
Step 4: Molybdopterin => Adenylated molybdopterin. ATP + Molybdopterin <=> Diphosphate + Adenylated molybdopterin (R09726, EC 2.7.7.75). Catalysed by molybdopterin adenylyltransferase: moaB1 (PLES_10621), moaB2 (PLES_20311).
Step 5: Adenylated molybdopterin => Molybdoenzyme molybdenum cofactor. Adenylated molybdopterin + Molybdate <=> Molybdoenzyme molybdenum cofactor + AMP + H2O (R09735, EC 2.10.1.1). Catalysed by molybdopterin molybdotransferase: moeA1 (PLES_10631), moeA2 (PLES_20321).

[Adenine ribonucleotide biosynthesis, IMP => ADP,ATP (module M00049, complete in this genome)]
Step 1: IMP => N6-(1,2-Dicarboxyethyl)-AMP. GTP + IMP + L-Aspartate <=> GDP + Orthophosphate + N6-(1,2-Dicarboxyethyl)-AMP (R01135, EC 6.3.4.4). Catalysed by adenylosuccinate synthase: purA (PLES_53241).
Step 2: N6-(1,2-Dicarboxyethyl)-AMP => AMP. N6-(1,2-Dicarboxyethyl)-AMP <=> Fumarate + AMP (R01083, EC 4.3.2.2). Catalysed by adenylosuccinate lyase: PLES_15161, PLES_15171, purB (PLES_24761).
Step 3: AMP => ADP. ATP + AMP <=> 2 ADP (R00127, EC 2.7.4.3). Catalysed by adenylate kinase: adk (PLES_12981).
Step 4: ADP => ATP. ATP + NDP <=> ADP + Nucleoside triphosphate (R00331, EC 2.7.4.6). Catalysed by nucleoside-diphosphate kinase: ndk.

[Lipoic acid biosynthesis, plants and bacteria, octanoyl-ACP => dihydrolipoyl-E2/H (module M00881, complete in this genome)]
Step 1: Octanoyl-[acp] => [Lipoyl-carrier protein E2]-N6-octanoyl-L-lysine. Octanoyl-[acp] + Lipoyl-carrier protein E2 <=> [Lipoyl-carrier protein E2]-N6-octanoyl-L-lysine + Acyl-carrier protein (R12427, EC 2.3.1.181). Catalysed by lipoyl(octanoyl) transferase: lipB (PLES_09791).
Step 2: [Lipoyl-carrier protein E2]-N6-octanoyl-L-lysine => Enzyme N6-(dihydrolipoyl)lysine. [Lipoyl-carrier protein E2]-N6-octanoyl-L-lysine + [Fe-S] cluster scaffold protein carrying a [4Fe-4S]2+ cluster + 2 S-Adenosyl-L-methionine + 2 Reduced [2Fe-2S] ferredoxin + 8 H+ <=> Enzyme N6-(dihydrolipoyl)lysine + [Fe-S] cluster scaffold protein + 2 Hydrogen sulfide + 4 Fe2+ + 2 L-Methionine + 2 5'-Deoxyadenosine + 2 Oxidized [2Fe-2S] ferredoxin (R12423, EC 2.8.1.8). Catalysed by lipoyl synthase: lis (PLES_09801).
Step 3: From the substrate of step 1: Octanoyl-[acp] => [Glycine cleavage system H]-N6-octanoyl-L-lysine. Octanoyl-[acp] + Glycine cleavage system H <=> [Glycine cleavage system H]-N6-octanoyl-L-lysine + Acyl-carrier protein (R12428, EC 2.3.1.181). Catalysed by lipoyl(octanoyl) transferase: lipB.
Step 4: [Glycine cleavage system H]-N6-octanoyl-L-lysine => Dihydrolipoylprotein. [Glycine cleavage system H]-N6-octanoyl-L-lysine + [Fe-S] cluster scaffold protein carrying a [4Fe-4S]2+ cluster + 2 S-Adenosyl-L-methionine + 2 Reduced [2Fe-2S] ferredoxin + 8 H+ <=> Dihydrolipoylprotein + [Fe-S] cluster scaffold protein + 2 Hydrogen sulfide + 4 Fe2+ + 2 L-Methionine + 2 5'-Deoxyadenosine + 2 Oxidized [2Fe-2S] ferredoxin (R12424, EC 2.8.1.8). Catalysed by lipoyl synthase: lis.

[Glutathione biosynthesis, glutamate => glutathione (module M00118, complete in this genome)]
Step 1: L-Glutamate => gamma-L-Glutamyl-L-cysteine. ATP + L-Glutamate + L-Cysteine <=> ADP + Orthophosphate + gamma-L-Glutamyl-L-cysteine (R00894, EC 6.3.2.2). Catalysed by glutamate---cysteine ligase: gshA (PLES_55971).
Step 2: gamma-L-Glutamyl-L-cysteine => Glutathione. ATP + gamma-L-Glutamyl-L-cysteine + Glycine <=> ADP + Orthophosphate + Glutathione (R00497, EC 6.3.2.3). Catalysed by glutathione synthase: gshB (PLES_04051).

[Cobalamin biosynthesis, anaerobic, uroporphyrinogen III => sirohydrochlorin => cobyrinate a,c-diamide (module M00924, partly present)]
Step 1: Uroporphyrinogen III => Precorrin 2. Reaction R03194 (cysG, PLES_05071, cobA, PLES_56521), as in step 6 of module M00846.
Step 2: Precorrin 2 => Sirohydrochlorin. Reaction R03947 (cysG), as in step 7 of module M00846.
Step 3: Sirohydrochlorin => Cobalt-sirohydrochlorin. Reaction R05807. No gene is listed for this step.
Step 4: Cobalt-sirohydrochlorin => Cobalt-factor III. Cobalt-sirohydrochlorin + S-Adenosyl-L-methionine <=> Cobalt-factor III + S-Adenosyl-L-homocysteine (R05808, EC 2.1.1.151). Catalysed by precorrin-2/cobalt-factor-2 C20-methyltransferase: cobI (PLES_21601).
Step 5: Cobalt-factor III => Cobalt-precorrin 4. S-Adenosyl-L-methionine + Cobalt-factor III + Reduced acceptor <=> S-Adenosyl-L-homocysteine + Cobalt-precorrin 4 + Acceptor (R11580, EC 2.1.1.272). Catalysed by cobalt-precorrin 5A hydrolase / cobalt-factor III methyltransferase / precorrin-3B C17-methyltransferase: cobJ (PLES_21611).
Step 6: Cobalt-precorrin 4 => Cobalt-precorrin 5A. Cobalt-precorrin 4 + S-Adenosyl-L-methionine <=> Cobalt-precorrin 5A + S-Adenosyl-L-homocysteine (R05810, EC 2.1.1.271). Catalysed by precorrin-4/cobalt-precorrin-4 C11-methyltransferase: cobM (PLES_21151).
Step 7: Cobalt-precorrin 5A => Cobalt-precorrin 5B. Cobalt-precorrin 5A + H2O <=> Cobalt-precorrin 5B + Acetaldehyde (R07772, EC 3.7.1.12). Catalysed by cobalt-precorrin 5A hydrolase: PLES_21161; cobalt-precorrin 5A hydrolase / cobalt-factor III methyltransferase / precorrin-3B C17-methyltransferase: cobJ.
Step 8: Cobalt-precorrin 5B => Cobalt-precorrin 6. Cobalt-precorrin 5B + S-Adenosyl-L-methionine <=> Cobalt-precorrin 6 + S-Adenosyl-L-homocysteine (R07773, EC 2.1.1.195). Catalysed by cobalt-precorrin-5B (C1)-methyltransferase: cbiD (PLES_21561).
Step 9: Cobalt-precorrin 6 => Cobalt-dihydro-precorrin 6. Cobalt-precorrin 6 + NADH + H+ <=> Cobalt-dihydro-precorrin 6 + NAD+ (R05812, EC 1.3.1.106). Catalysed by precorrin-6A/cobalt-precorrin-6A reductase: cobK (PLES_21551).
Step 10: Cobalt-dihydro-precorrin 6 => Cobalt-precorrin 7. Cobalt-dihydro-precorrin 6 + S-Adenosyl-L-methionine <=> Cobalt-precorrin 7 + S-Adenosyl-L-homocysteine + CO2 (R07774, EC 2.1.1.196). Catalysed by precorrin-6B C5,15-methyltransferase / cobalt-precorrin-6B C5,C15-methyltransferase: cobL (PLES_21571).
Step 11: Cobalt-precorrin 7 => Cobalt-precorrin 8. Cobalt-precorrin 7 + S-Adenosyl-L-methionine <=> Cobalt-precorrin 8 + S-Adenosyl-L-homocysteine (R07775, EC 2.1.1.289). Catalysed by precorrin-6B C5,15-methyltransferase / cobalt-precorrin-6B C5,C15-methyltransferase: cobL.
Step 12: Cobalt-precorrin 8 <=> Cobyrinate (R05814, EC 5.4.99.60). Catalysed by precorrin-8X/cobalt-precorrin-8 methylmutase: cobH (PLES_21591).
Step 13: Cobyrinate => Cob(II)yrinate a,c diamide. Cobyrinate + 2 L-Glutamine + 2 ATP + 2 H2O <=> Cob(II)yrinate a,c diamide + 2 L-Glutamate + 2 ADP + 2 Orthophosphate (R05815, EC 6.3.5.11). Catalysed by cobyrinic acid a,c-diamide synthase: cobB (PLES_40391).

[Cobalamin biosynthesis, aerobic, uroporphyrinogen III => precorrin 2 => cobyrinate a,c-diamide (module M00925, partly present)]
Step 1: Uroporphyrinogen III => Precorrin 2. Reaction R03194 (cysG, PLES_05071, cobA, PLES_56521), as in step 6 of module M00846.
Step 2: Precorrin 2 => Precorrin 3A. S-Adenosyl-L-methionine + Precorrin 2 <=> S-Adenosyl-L-homocysteine + Precorrin 3A + H+ (R03948, EC 2.1.1.130). Catalysed by precorrin-2/cobalt-factor-2 C20-methyltransferase: cobI.
Step 3: Precorrin 3A => Precorrin 3B. Precorrin 3A + Oxygen + NADH + H+ <=> Precorrin 3B + NAD+ + H2O (R05217, EC 1.14.13.83). Catalysed by precorrin-3B synthase: PLES_21581.
Step 4: Precorrin 3B => Precorrin 4. S-Adenosyl-L-methionine + Precorrin 3B <=> S-Adenosyl-L-homocysteine + Precorrin 4 (R05180, EC 2.1.1.131). Catalysed by cobalt-precorrin 5A hydrolase / cobalt-factor III methyltransferase / precorrin-3B C17-methyltransferase: cobJ.
Step 5: Precorrin 4 => Precorrin 5. S-Adenosyl-L-methionine + Precorrin 4 <=> S-Adenosyl-L-homocysteine + Precorrin 5 (R05181, EC 2.1.1.133). Catalysed by precorrin-4/cobalt-precorrin-4 C11-methyltransferase: cobM.
Step 6: Precorrin 5 => Precorrin 6X. Reaction R05219. No gene is listed for this step.
Step 7: Precorrin 6X => Precorrin 6Y. Precorrin 6Y + NADP+ <=> Precorrin 6X + NADPH + H+ (R05150, EC 1.3.1.54). Catalysed by precorrin-6A/cobalt-precorrin-6A reductase: cobK.
Step 8: Precorrin 6Y => Precorrin 8X. 2 S-Adenosyl-L-methionine + Precorrin 6Y <=> 2 S-Adenosyl-L-homocysteine + Precorrin 8X + CO2 (R05149, EC 2.1.1.132). Catalysed by precorrin-6B C5,15-methyltransferase / cobalt-precorrin-6B C5,C15-methyltransferase: cobL.
Step 9: Precorrin 8X <=> Hydrogenobyrinate (R05177, EC 5.4.99.61). Catalysed by precorrin-8X/cobalt-precorrin-8 methylmutase: cobH.
Step 10: Hydrogenobyrinate => Hydrogenobyrinate a,c diamide. Hydrogenobyrinate + 2 L-Glutamine + 2 ATP + 2 H2O <=> Hydrogenobyrinate a,c diamide + 2 Orthophosphate + 2 L-Glutamate + 2 ADP (R05224, EC 6.3.5.9). Catalysed by cobyrinic acid a,c-diamide synthase: cobB.
Step 11: Hydrogenobyrinate a,c diamide => Cob(II)yrinate a,c diamide. Hydrogenobyrinate a,c diamide + Cobalt ion + ATP + H2O <=> Cob(II)yrinate a,c diamide + Orthophosphate + ADP + H+ (R05227, EC 6.6.1.2). Catalysed by cobaltochelatase CobN: cobN (PLES_21191), PLES_34001.

[Thiamine biosynthesis, prokaryotes, AIR (+ DXP/glycine) => TMP/TPP (module M00895, partly present)]
Step 1: Sulfur-carrier protein => Adenylyl-[sulfur-carrier protein]. Reaction R07459. No gene is listed for this step.
Step 2: Adenylyl-[sulfur-carrier protein] => Thiocarboxy-[sulfur-carrier protein]. [Enzyme]-S-sulfanylcysteine + Adenylyl-[sulfur-carrier protein] + Reduced acceptor <=> AMP + Thiocarboxy-[sulfur-carrier protein] + [Enzyme]-cysteine + Acceptor (R07461, EC 2.8.1.4). Catalysed by tRNA uracil 4-sulfurtransferase: thiI (PLES_55081).
Step 3: New starting compound: Glycine => Iminoglycine. Glycine + Oxygen <=> Iminoglycine + Hydrogen peroxide (R07463, EC 1.4.3.19). Catalysed by glycine oxidase: PLES_49311.
Step 4: 1-Deoxy-D-xylulose 5-phosphate + Iminoglycine + Thiocarboxy-[sulfur-carrier protein] => 2-[(2R,5Z)-2-Carboxy-4-methylthiazol-5(2H)-ylidene]ethyl phosphate. 1-Deoxy-D-xylulose 5-phosphate + Iminoglycine + Thiocarboxy-[sulfur-carrier protein] <=> 2-[(2R,5Z)-2-Carboxy-4-methylthiazol-5(2H)-ylidene]ethyl phosphate + Sulfur-carrier protein + 2 H2O (R10247, EC 2.8.1.10). Catalysed by thiazole synthase: thiG (PLES_03781).
Step 5: 2-[(2R,5Z)-2-Carboxy-4-methylthiazol-5(2H)-ylidene]ethyl phosphate => 2-(2-Carboxy-4-methylthiazol-5-yl)ethyl phosphate. Reaction R09977. No gene is listed for this step.
Step 6: New starting compound: Aminoimidazole ribotide => 4-Amino-2-methyl-5-(phosphooxymethyl)pyrimidine. Aminoimidazole ribotide + S-Adenosyl-L-methionine <=> 4-Amino-2-methyl-5-(phosphooxymethyl)pyrimidine + 5'-Deoxyadenosine + L-Methionine + Formate + CO (R03472, EC 4.1.99.17). Catalysed by phosphomethylpyrimidine synthase: thiC (PLES_53591).
Step 7: 4-Amino-2-methyl-5-(phosphooxymethyl)pyrimidine => 4-Amino-5-hydroxymethyl-2-methylpyrimidine diphosphate. ATP + 4-Amino-2-methyl-5-(phosphooxymethyl)pyrimidine <=> ADP + 4-Amino-5-hydroxymethyl-2-methylpyrimidine diphosphate (R04509, EC 2.7.4.7). Catalysed by hydroxymethylpyrimidine/phosphomethylpyrimidine kinase: thiD (PLES_10001).
Step 8: 4-Amino-5-hydroxymethyl-2-methylpyrimidine diphosphate + 2-(2-Carboxy-4-methylthiazol-5-yl)ethyl phosphate => Thiamin monophosphate. 4-Amino-5-hydroxymethyl-2-methylpyrimidine diphosphate + 2-(2-Carboxy-4-methylthiazol-5-yl)ethyl phosphate <=> Thiamin monophosphate + Diphosphate + CO2 (R10712, EC 2.5.1.3). Catalysed by thiamine-phosphate pyrophosphorylase: thiE (PLES_09991).
Step 9: Thiamin monophosphate => Thiamin diphosphate. ATP + Thiamin monophosphate <=> ADP + Thiamin diphosphate (R00617, EC 2.7.4.16). Catalysed by thiamine-monophosphate kinase: thiL (PLES_09251).

[De novo pyrimidine biosynthesis, glutamine (+ PRPP) => UMP (module M00051, partly present)]
Step 1: L-Glutamine => Carbamoyl phosphate. 2 ATP + L-Glutamine + HCO3- + H2O <=> 2 ADP + Orthophosphate + L-Glutamate + Carbamoyl phosphate (R00575, EC 6.3.5.5). Catalysed by carbamoyl-phosphate synthase large subunit: carB (PLES_51411); carbamoyl-phosphate synthase small subunit: carA (PLES_51431).
Step 2: Carbamoyl phosphate => N-Carbamoyl-L-aspartate. Carbamoyl phosphate + L-Aspartate <=> Orthophosphate + N-Carbamoyl-L-aspartate (R01397, EC 2.1.3.2). Catalysed by aspartate carbamoyltransferase catalytic subunit: pyrB (PLES_04001).
Step 3: N-Carbamoyl-L-aspartate => (S)-Dihydroorotate. (S)-Dihydroorotate + H2O <=> N-Carbamoyl-L-aspartate (R01993, EC 3.5.2.3). Catalysed by dihydroorotase: PLES_03991, pyrC (PLES_15061), pyrQ (PLES_59371).
Step 4: (S)-Dihydroorotate => Orotate. (S)-Dihydroorotate + Quinone <=> Orotate + Hydroquinone (R01868, EC 1.3.5.2). Catalysed by dihydroorotate dehydrogenase: pyrD (PLES_20091).
Step 5: Orotate + 5-Phospho-alpha-D-ribose 1-diphosphate => Orotidine 5'-phosphate. Orotidine 5'-phosphate + Diphosphate <=> Orotate + 5-Phospho-alpha-D-ribose 1-diphosphate (R01870, EC 2.4.2.10). Catalysed by orotate phosphoribosyltransferase: pyrE (PLES_57261).
Step 6: Orotidine 5'-phosphate => UMP. Orotidine 5'-phosphate <=> UMP + CO2 (R00965, EC 4.1.1.23). Catalysed by orotidine-5'-phosphate decarboxylase: pyrF (PLES_21881).

[NAD biosynthesis, tryptophan => quinolinate => NAD (module M00912, partly present)]
Step 1: L-Tryptophan => L-Formylkynurenine. L-Tryptophan + Oxygen <=> L-Formylkynurenine (R00678, EC 1.13.11.11). Catalysed by tryptophan 2,3-dioxygenase: PLES_27151.
Step 2: L-Formylkynurenine => L-Kynurenine. L-Formylkynurenine + H2O <=> Formate + L-Kynurenine (R01959, EC 3.5.1.9). Catalysed by arylformamidase: kynB (PLES_32401).
Step 3: L-Kynurenine => 3-Hydroxy-L-kynurenine. Reaction R01960. No gene is listed for this step.
Step 4: 3-Hydroxy-L-kynurenine => 3-Hydroxyanthranilate. 3-Hydroxy-L-kynurenine + H2O <=> 3-Hydroxyanthranilate + L-Alanine (R02668, EC 3.7.1.3). Catalysed by kynureninase: PLES_32411.
Step 5: 3-Hydroxyanthranilate => 2-Amino-3-carboxymuconate semialdehyde. Reaction R02665. No gene is listed for this step.
Step 6: 2-Amino-3-carboxymuconate semialdehyde => Quinolinate. Quinolinate + H2O <=> 2-Amino-3-carboxymuconate semialdehyde (R04293). Non-enzymatic.
Step 7: Quinolinate => Nicotinate D-ribonucleotide. Reaction R03348 (nadC), as in step 3 of module M00115.
Step 8: Nicotinate D-ribonucleotide => Deamino-NAD+. Reaction R03005 (nadD), as in step 4 of module M00115.
Step 9: Deamino-NAD+ => NAD+. Reaction R00189 (nadE), as in step 5 of module M00115.

[C1-unit interconversion, prokaryotes (module M00140, partly present)]
Step 1: Tetrahydrofolate => 5,10-Methylenetetrahydrofolate. 5,10-Methylenetetrahydrofolate + Glycine + H2O <=> Tetrahydrofolate + L-Serine (R00945, EC 2.1.2.1). Catalysed by glycine hydroxymethyltransferase: glyA2 (PLES_28501), glyA3 (PLES_49871), glyA1 (PLES_58101).
Step 2: 5,10-Methylenetetrahydrofolate <=> 5,10-Methenyltetrahydrofolate. 5,10-Methylenetetrahydrofolate + NADP+ <=> 5,10-Methenyltetrahydrofolate + NADPH (R01220, EC 1.5.1.5). Catalysed by methylenetetrahydrofolate dehydrogenase (NADP+) / methenyltetrahydrofolate cyclohydrolase: folD (PLES_35331).
Step 3: 5,10-Methenyltetrahydrofolate <=> 10-Formyltetrahydrofolate. 5,10-Methenyltetrahydrofolate + H2O <=> 10-Formyltetrahydrofolate + H+ (R01655, EC 3.5.4.9). Catalysed by methylenetetrahydrofolate dehydrogenase (NADP+) / methenyltetrahydrofolate cyclohydrolase: folD.
Step 4: 10-Formyltetrahydrofolate => Tetrahydrofolate. Reaction R00943. No gene is listed for this step.

[Further reactions]
* 1,4-Dihydroxy-2-naphthoyl-CoA => 1,4-Dihydroxy-2-naphthoate. 1,4-Dihydroxy-2-naphthoyl-CoA + H2O <=> 1,4-Dihydroxy-2-naphthoate + CoA (R07262, EC 3.1.2.28). Catalysed by 1,4-dihydroxy-2-naphthoyl-CoA hydrolase: PLES_37091.
* Demethylmenaquinol => Menaquinol. Demethylmenaquinol + S-Adenosyl-L-methionine <=> Menaquinol + S-Adenosyl-L-homocysteine (R09736, EC 2.1.1.163). Catalysed by demethylmenaquinone methyltransferase / 2-methoxy-6-polyprenyl-1,4-benzoquinol methylase: ubiE.
* Coproporphyrin III => Fe-coproporphyrin III. Fe-coproporphyrin III + 2 H+ <=> Coproporphyrin III + Fe2+ (R11329, EC 4.99.1.9). Catalysed by protoporphyrin/coproporphyrin ferrochelatase: hemH.
* D-Glucose 1-phosphate => UDP-glucose. UTP + D-Glucose 1-phosphate <=> Diphosphate + UDP-glucose (R00289, EC 2.7.7.9). Catalysed by UTP--glucose-1-phosphate uridylyltransferase: galU (PLES_33001).
* UDP-glucose => UDP-glucuronate. UDP-glucose + H2O + 2 NAD+ <=> UDP-glucuronate + 2 NADH + 2 H+ (R00286, EC 1.1.1.22). Catalysed by UDPglucose 6-dehydrogenase: PLES_14741, PLES_33011.
* Thiamin monophosphate => Thiamine. Thiamin monophosphate + H2O <=> Thiamine + Orthophosphate (R02135, EC 3.1.3.1). Catalysed by alkaline phosphatase: phoA.
* 3-Aminopropanal => beta-Alanine. 3-Aminopropanal + NAD+ + H2O <=> beta-Alanine + NADH + H+ (R00904, EC 1.2.1.3). Catalysed by aldehyde dehydrogenase (NAD+): PLES_52851.
* 8-Amino-7-(carboxyamino)nonanoate => Dethiobiotin. 8-Amino-7-(carboxyamino)nonanoate + ATP <=> Dethiobiotin + ADP + Orthophosphate (R12934, EC 6.3.3.3). Catalysed by dethiobiotin synthetase: bioD.
* Siroheme => 12,18-Didecarboxysiroheme. Siroheme <=> 12,18-Didecarboxysiroheme + 2 CO2 (R12000, EC 4.1.1.111). Catalysed by siroheme decarboxylase: nirH (PLES_05091), PLES_05101, nirL (PLES_05111), PLES_05121.
* Chorismate => 4-Amino-4-deoxychorismate. Chorismate + L-Glutamine <=> 4-Amino-4-deoxychorismate + L-Glutamate (R01716, EC 2.6.1.85). Catalysed by para-aminobenzoate synthetase component I: pabB (PLES_35711).
* 4-Amino-4-deoxychorismate => 4-Aminobenzoate. 4-Amino-4-deoxychorismate <=> 4-Aminobenzoate + Pyruvate (R05553, EC 4.1.3.38). Catalysed by 4-amino-4-deoxychorismate lyase: pabC (PLES_20991).
* Phylloquinone => Phylloquinol. Phylloquinone + NADH + H+ <=> Phylloquinol + NAD+ (R03816, EC 1.6.5.2). Catalysed by NAD(P)H dehydrogenase (quinone): PLES_40841, PLES_40851, PLES_44651, PLES_53631; NAD(P)H dehydrogenase (quinone): wrbA (PLES_43661).
* Heme => Heme O. Heme + H2O + trans,trans-Farnesyl diphosphate <=> Heme O + Diphosphate (R07411, EC 2.5.1.141). Catalysed by heme o synthase: PLES_01141, cyoE (PLES_38601).
* Heme O => Heme A. Heme O + H2O + 2 Acceptor <=> Heme A + 2 Reduced acceptor (R07412, EC 1.17.99.9). Catalysed by heme a synthase: PLES_01131.
* GTP => 7,8-Dihydroneopterin 3'-triphosphate. GTP + H2O <=> 7,8-Dihydroneopterin 3'-triphosphate + Formate (R00424, EC 3.5.4.16). Catalysed by GTP cyclohydrolase IA: folE1, folE2; GTP cyclohydrolase IB: PLES_59351.
* 7,8-Dihydroneopterin 3'-triphosphate => 6-Pyruvoyltetrahydropterin. 7,8-Dihydroneopterin 3'-triphosphate <=> 6-Pyruvoyltetrahydropterin + Triphosphate (R04286, EC 4.2.3.12). Catalysed by 6-pyruvoyltetrahydropterin/6-carboxytetrahydropterin synthase: PLES_24381.
* 4-Methyl-5-(2-phosphooxyethyl)thiazole + 4-Amino-5-hydroxymethyl-2-methylpyrimidine diphosphate => Thiamin monophosphate. 4-Amino-5-hydroxymethyl-2-methylpyrimidine diphosphate + 4-Methyl-5-(2-phosphooxyethyl)thiazole <=> Diphosphate + Thiamin monophosphate (R03223, EC 2.5.1.3). Catalysed by thiamine-phosphate pyrophosphorylase: thiE.
* Menaquinone => Menaquinol. Menaquinone + H+ + NADH <=> Menaquinol + NAD+ (R02964, EC 1.6.5.2). Catalysed by NAD(P)H dehydrogenase (quinone): PLES_40841, PLES_40851, PLES_44651, PLES_53631; NAD(P)H dehydrogenase (quinone): wrbA.
* NAD+ => NADP+. ATP + NAD+ <=> ADP + NADP+ (R00104, EC 2.7.1.23). Catalysed by NAD+ kinase: PLES_19721.
* Dihydrofolate <=> Folate. Dihydrofolate + NAD+ <=> Folate + NADH + H+ (R02235, EC 1.5.1.3). Catalysed by dihydrofolate reductase: folA.
* Folate => Tetrahydrofolate. Tetrahydrofolate + 2 NAD+ <=> Folate + 2 NADH + 2 H+ (R00937, EC 1.5.1.3). Catalysed by dihydrofolate reductase: folA.
* Tetrahydrofolate <=> THF-L-glutamate. ATP + Tetrahydrofolate + L-Glutamate <=> ADP + Orthophosphate + THF-L-glutamate (R00942, EC 6.3.2.17). Catalysed by dihydrofolate synthase / folylpolyglutamate synthase: folC.
* Folate => Tetrahydrofolate. Tetrahydrofolate + 2 NADP+ <=> Folate + 2 NADPH + 2 H+ (R00940, EC 1.5.1.3). Catalysed by dihydrofolate reductase: folA.
* Dihydrofolate <=> Folate. Dihydrofolate + NADP+ <=> Folate + NADPH + H+ (R02236, EC 1.5.1.3). Catalysed by dihydrofolate reductase: folA.
* 4-Amino-5-hydroxymethyl-2-methylpyrimidine => 4-Amino-2-methyl-5-(phosphooxymethyl)pyrimidine. ATP + 4-Amino-5-hydroxymethyl-2-methylpyrimidine <=> ADP + 4-Amino-2-methyl-5-(phosphooxymethyl)pyrimidine (R03471, EC 2.7.1.49). Catalysed by hydroxymethylpyrimidine/phosphomethylpyrimidine kinase: thiD.
* Enzyme N6-(dihydrolipoyl)lysine <=> Enzyme N6-(lipoyl)lysine. Enzyme N6-(dihydrolipoyl)lysine + NAD+ <=> Enzyme N6-(lipoyl)lysine + NADH + H+ (R07618, EC 1.8.1.4). Catalysed by dihydrolipoyl dehydrogenase: PLES_26171, lpdV (PLES_30541), lpdG (PLES_37401), lpd3 (PLES_52141).
* Pyridoxal <=> Pyridoxal phosphate. ATP + Pyridoxal <=> ADP + Pyridoxal phosphate (R00174, EC 2.7.1.35). Catalysed by pyridoxine kinase: pdxY (PLES_59121).
* L-Methionine => S-Adenosyl-L-methionine. Orthophosphate + Diphosphate + S-Adenosyl-L-methionine <=> ATP + L-Methionine + H2O (R00177, EC 2.5.1.6). Catalysed by S-adenosylmethionine synthetase: metK (PLES_05441).
* Nicotinamide => Nicotinate. Nicotinamide + H2O <=> Nicotinate + Ammonia (R01268, EC 3.5.1.19). Catalysed by nicotinamidase/pyrazinamidase: pncA (PLES_53041).
* Nicotinate => Nicotinate D-ribonucleotide. Nicotinate D-ribonucleotide + Diphosphate + ADP + Orthophosphate <=> Nicotinate + 5-Phospho-alpha-D-ribose 1-diphosphate + ATP + H2O + H+ (R01724, EC 6.3.4.21). Catalysed by nicotinate phosphoribosyltransferase: pncB2 (PLES_47551), pncB1 (PLES_53051).
* Cob(I)alamin => Cobamide coenzyme. ATP + Cob(I)alamin <=> Triphosphate + Cobamide coenzyme (R01492, EC 2.5.1.17). Catalysed by cob(I)alamin adenosyltransferase: PLES_47781; cob(I)alamin adenosyltransferase: cobO.
* Pyridoxine <=> Pyridoxine phosphate. ATP + Pyridoxine <=> ADP + Pyridoxine phosphate (R01909, EC 2.7.1.35). Catalysed by pyridoxine kinase: pdxY.
* 3-(4-Hydroxyphenyl)pyruvate => Homogentisate. 3-(4-Hydroxyphenyl)pyruvate + Oxygen <=> Homogentisate + CO2 (R02521, EC 1.13.11.27). Catalysed by 4-hydroxyphenylpyruvate dioxygenase: hpd (PLES_44511).
* L-Cysteine => [Enzyme]-S-sulfanylcysteine. [Enzyme]-cysteine + L-Cysteine <=> [Enzyme]-S-sulfanylcysteine + L-Alanine (R07460, EC 2.8.1.7). Catalysed by cysteine desulfurase: iscS (PLES_11601), PLES_32591.
* Reduced FMN => Dimethylbenzimidazole. Reduced FMN + Oxygen <=> Dimethylbenzimidazole + D-Erythrose 4-phosphate + H2O (R09083, EC 1.13.11.79). Catalysed by 5,6-dimethylbenzimidazole synthase: PLES_40381.
* 7,8-Dihydrobiopterin => Tetrahydrobiopterin. Tetrahydrobiopterin + NADP+ <=> 7,8-Dihydrobiopterin + NADPH + H+ (R11765, EC 1.5.1.3). Catalysed by dihydrofolate reductase: folA.
* THF-polyglutamate <=> THF-polyglutamate. ATP + THF-polyglutamate(n) + L-Glutamate <=> ADP + Orthophosphate + THF-polyglutamate(n+1) (R04241, EC 6.3.2.17). Catalysed by dihydrofolate synthase / folylpolyglutamate synthase: folC.

[Other genes on the map]
* PLES_10661: Putative lipid carrier protein [K24843]

[Modules complete in this genome]
* Riboflavin biosynthesis, plants and bacteria, GTP => riboflavin/FMN/FAD (M00125)
* Tetrahydrofolate biosynthesis, GTP => THF (M00126)
* Adenine ribonucleotide biosynthesis, IMP => ADP,ATP (M00049)
* Pyrimidine ribonucleotide biosynthesis, UMP => UDP/UTP,CDP/CTP (M00052)
* NAD biosynthesis, aspartate => quinolinate => NAD (M00115)
* Ubiquinone biosynthesis, prokaryotes, chorismate (+ polyprenyl-PP) => ubiquinol (M00117)
* Glutathione biosynthesis, glutamate => glutathione (M00118)
* Pantothenate biosynthesis, valine/L-aspartate => pantothenate (M00119)
* Coenzyme A biosynthesis, pantothenate => CoA (M00120)
* Heme biosynthesis, plants and bacteria, glutamate => heme (M00121)
* Cobalamin biosynthesis, cobyrinate a,c-diamide => cobalamin (M00122)
* Biotin biosynthesis, pimeloyl-ACP/CoA => biotin (M00123)
* Pyridoxal phosphate biosynthesis, erythrose-4P => pyridoxal-P (M00124)
* Pimeloyl-ACP biosynthesis, BioC-BioH pathway, malonyl-ACP => pimeloyl-ACP (M00572)
* Siroheme biosynthesis, glutamyl-tRNA => siroheme (M00846)
* Lipoic acid biosynthesis, plants and bacteria, octanoyl-ACP => dihydrolipoyl-E2/H (M00881)
* Molybdenum cofactor biosynthesis, GTP => molybdenum cofactor (M00880)
* Ubiquinone biosynthesis, O2-independent, prokaryotes, chorismate (+ polyprenyl-PP) => ubiquinol (M00989)
